Aflatoxin biosynthesis in Listeria monocytogenes SLCC2479
Subsystem of Path2Models BMID000000142159, a genome-scale metabolic model of Listeria monocytogenes SLCC2479. It holds 1 reaction and 4 genes.
The model assigns no subsystems; reactions are grouped by the KEGG pathway of their KEGG reaction, so a group may be only a fragment of its pathway. Arrows are two-way because the pipeline did not curate directions.

reaction | equation | compartment | EC | gene rule | PMID
MNXR358_i: Acetyl-CoA:carbon-dioxide ligase (ADP-forming) | H(+) + malonyl-CoA(5-) + ADP + phosphate <=> acetyl-CoA(4-) + ATP + bicarbonate | intracellular | 6.4.1.2 | LMOSLCC2479_1416 or LMOSLCC2479_1417 or LMOSLCC2479_1634 or LMOSLCC2479_1635 | -